A KEGG organism pathway
Organism: Pantoea sp. X85 (Prokaryotes > Bacteria > Enterobacteria > Pantoea)
Genes are placed on KEGG's reference pathway by orthology. The organism may not use every step.
Only part of this genome's gene assignments is listed here.

Reaction sequence 1
Step 1: 2-Oxoglutarate + Enzyme N6-(lipoyl)lysine => [Dihydrolipoyllysine-residue succinyltransferase] S-succinyldihydrolipoyllysine. 2-Oxoglutarate + Thiamin diphosphate <=> 3-Carboxy-1-hydroxypropyl-ThPP + CO2 (R00621, EC 1.2.4.2). Catalysed by 2-oxoglutarate dehydrogenase E1 component: sucA (P6287_05880). Then: 3-Carboxy-1-hydroxypropyl-ThPP + Enzyme N6-(lipoyl)lysine <=> [Dihydrolipoyllysine-residue succinyltransferase] S-succinyldihydrolipoyllysine + Thiamin diphosphate (R03316, EC 1.2.4.2). Catalysed by 2-oxoglutarate dehydrogenase E1 component: sucA. Alternatively: 2-Oxoglutarate + Enzyme N6-(lipoyl)lysine <=> [Dihydrolipoyllysine-residue succinyltransferase] S-succinyldihydrolipoyllysine + CO2 (R01700, EC 1.2.4.2). Catalysed by 2-oxoglutarate dehydrogenase E1 component: sucA.
Step 2: [Dihydrolipoyllysine-residue succinyltransferase] S-succinyldihydrolipoyllysine <=> Succinyl-CoA + Enzyme N6-(dihydrolipoyl)lysine. Succinyl-CoA + Enzyme N6-(dihydrolipoyl)lysine <=> CoA + [Dihydrolipoyllysine-residue succinyltransferase] S-succinyldihydrolipoyllysine (R02570, EC 2.3.1.61). Catalysed by 2-oxoglutarate dehydrogenase E2 component (dihydrolipoamide succinyltransferase): odhB (P6287_05885).
Step 3: Enzyme N6-(dihydrolipoyl)lysine <=> Enzyme N6-(lipoyl)lysine. Enzyme N6-(dihydrolipoyl)lysine + NAD+ <=> Enzyme N6-(lipoyl)lysine + NADH + H+ (R07618, EC 1.8.1.4). Catalysed by dihydrolipoyl dehydrogenase: lpdA (P6287_03680).
Step 4: Succinyl-CoA <=> Succinate. ATP + Succinate + CoA <=> ADP + Orthophosphate + Succinyl-CoA (R00405, EC 6.2.1.5). Catalysed by succinyl-CoA synthetase alpha subunit: sucD (P6287_05895); succinyl-CoA synthetase beta subunit: sucC (P6287_05890).
Step 5: Succinate <=> Fumarate. Quinone + Succinate <=> Hydroquinone + Fumarate (R02164, EC 1.3.5.1). Catalysed by succinate dehydrogenase flavoprotein subunit: sdhA (P6287_05870); succinate dehydrogenase iron-sulfur subunit: P6287_05875; succinate dehydrogenase cytochrome b subunit: sdhC (P6287_05860); succinate dehydrogenase membrane anchor subunit: sdhD (P6287_05865).
Step 6: Fumarate <=> (S)-Malate. (S)-Malate <=> Fumarate + H2O (R01082, EC 4.2.1.2). Catalysed by fumarate hydratase, class I: fumA (P6287_08000); fumarate hydratase, class II: fumC (P6287_08890).
Step 7: (S)-Malate => Oxaloacetate. (S)-Malate + NAD+ <=> Oxaloacetate + NADH + H+ (R00342, EC 1.1.1.37). Catalysed by malate dehydrogenase: mdh (P6287_17215). Alternatively: (S)-Malate + Quinone <=> Oxaloacetate + Hydroquinone (R00361, EC 1.1.5.4). Catalysed by malate dehydrogenase (quinone): mqo (P6287_18520), mqo (P6287_21810).

Reaction sequence 2
Step 1: Pyruvate + Thiamin diphosphate => 2-(alpha-Hydroxyethyl)thiamine diphosphate. Pyruvate + Thiamin diphosphate <=> 2-(alpha-Hydroxyethyl)thiamine diphosphate + CO2 (R00014, EC 1.2.4.1). Catalysed by pyruvate dehydrogenase E1 component: aceE (P6287_03670).
Step 2: 2-(alpha-Hydroxyethyl)thiamine diphosphate + Enzyme N6-(lipoyl)lysine <=> [Dihydrolipoyllysine-residue acetyltransferase] S-acetyldihydrolipoyllysine + Thiamin diphosphate (R03270, EC 1.2.4.1). Catalysed by pyruvate dehydrogenase E1 component: aceE.
Step 3: [Dihydrolipoyllysine-residue acetyltransferase] S-acetyldihydrolipoyllysine <=> Acetyl-CoA + Enzyme N6-(dihydrolipoyl)lysine. Acetyl-CoA + Enzyme N6-(dihydrolipoyl)lysine <=> CoA + [Dihydrolipoyllysine-residue acetyltransferase] S-acetyldihydrolipoyllysine (R02569, EC 2.3.1.12). Catalysed by pyruvate dehydrogenase E2 component (dihydrolipoyllysine-residue acetyltransferase): aceF (P6287_03675).
Alternative to steps 1-3: Pyruvate => Acetyl-CoA. Pyruvate + CoA + NAD+ <=> Acetyl-CoA + CO2 + NADH + H+ (R00209, EC 1.2.1.104). Catalysed by pyruvate dehydrogenase E1 component: aceE; dihydrolipoyl dehydrogenase: lpdA; pyruvate dehydrogenase E2 component (dihydrolipoyllysine-residue acetyltransferase): aceF.
Step 4: Enzyme N6-(dihydrolipoyl)lysine <=> Enzyme N6-(lipoyl)lysine. Reaction R07618 (lpdA), as in step 3 of reaction sequence 1.

Reaction sequence 3 (genes listed for only part of it)
Step 1: Acetyl-CoA + Oxaloacetate <=> Citrate. Reaction R00351.
Step 2: Citrate <=> Isocitrate. Citrate <=> cis-Aconitate + H2O (R01325, EC 4.2.1.3). Catalysed by aconitate hydratase 2 / 2-methylisocitrate dehydratase: acnB (P6287_03695); aconitate hydratase A / 2-methylisocitrate dehydratase: acnA (P6287_10255). Then: Isocitrate <=> cis-Aconitate + H2O (R01900, EC 4.2.1.3). Catalysed by aconitate hydratase 2 / 2-methylisocitrate dehydratase: acnB; aconitate hydratase A / 2-methylisocitrate dehydratase: acnA. Alternatively: Citrate <=> Isocitrate (R01324, EC 4.2.1.3). Catalysed by aconitate hydratase 2 / 2-methylisocitrate dehydratase: acnB; aconitate hydratase A / 2-methylisocitrate dehydratase: acnA.
Step 3: Isocitrate => 2-Oxoglutarate. Reaction R01899 then R00268 or R00267 or R00709.
Step 4: 2-Oxoglutarate + Enzyme N6-(lipoyl)lysine => [Dihydrolipoyllysine-residue succinyltransferase] S-succinyldihydrolipoyllysine. Reaction R00621 (sucA), as in step 1 of reaction sequence 1. Then: Reaction R03316 (sucA), as in step 1 of reaction sequence 1. Alternatively: Reaction R01700 (sucA), as in step 1 of reaction sequence 1.
Step 5: [Dihydrolipoyllysine-residue succinyltransferase] S-succinyldihydrolipoyllysine <=> Succinyl-CoA + Enzyme N6-(dihydrolipoyl)lysine. Reaction R02570 (odhB), as in step 2 of reaction sequence 1.
Step 6: Enzyme N6-(dihydrolipoyl)lysine <=> Enzyme N6-(lipoyl)lysine. Reaction R07618 (lpdA), as in step 3 of reaction sequence 1.
Step 7: Succinyl-CoA <=> Succinate. Reaction R00405 (sucD, sucC), as in step 4 of reaction sequence 1.
Step 8: Succinate <=> Fumarate. Reaction R02164 (sdhA, P6287_05875, sdhC, sdhD), as in step 5 of reaction sequence 1.
Step 9: Fumarate <=> (S)-Malate. Reaction R01082 (fumA, fumC), as in step 6 of reaction sequence 1.
Step 10: (S)-Malate => Oxaloacetate. Reaction R00342 (mdh), as in step 7 of reaction sequence 1. Alternatively: Reaction R00361 (mqo), as in step 7 of reaction sequence 1.

Further reactions
Oxaloacetate => Phosphoenolpyruvate. ATP + Oxaloacetate <=> ADP + Phosphoenolpyruvate + CO2 (R00341, EC 4.1.1.49). Catalysed by phosphoenolpyruvate carboxykinase (ATP): pckA (P6287_17935).

The pathway described above: Citrate cycle (TCA cycle) - Pantoea sp. X85
KEGG pathway pane00020
Class: Metabolism > Carbohydrate metabolism

Modules complete in this genome
Citrate cycle, second carbon oxidation, 2-oxoglutarate => oxaloacetate (M00011)
Gluconeogenesis, oxaloacetate => fructose-6P (M00003)
Pyruvate oxidation, pyruvate => acetyl-CoA (M00307)
